One subsystem of AGORA2 Clostridium botulinum BKT015925, a genome-scale metabolic model of Clostridium botulinum BKT015925, version 2.01: 88 reactions and 9 genes.

1. 3-oxoacyl-[acyl-carrier-protein] synthase (n-C10:0), EC 2.3.1.41
   H+ + Malonyl-[acyl-carrier protein] + Octanoyl-ACP (n-C8:0ACP) => 3-Oxodecanoyl-[acyl-carrier protein] + acyl carrier protein + CO2  (cytosol)
   Genes: CBC4_RS00290 and CBC4_RS00265

2. 3-oxoacyl-[acyl-carrier-protein] reductase (n-C10:0), EC 1.1.1.100
   3-Oxodecanoyl-[acyl-carrier protein] + H+ + NADPH <=> (R)-3-Hydroxydecanoyl-[acyl-carrier protein] + NADP+  (cytosol)
   Genes: CBC4_RS10505 or CBC4_RS09760 or CBC4_RS00285

3. 10-methyl-undecanoyl-ACPmalonyl-[acyl-carrier-protein] C-acyltransferase (decarboxylating), EC 2.3.1.41
   10-methyl-undecanoyl-ACP + H+ + Malonyl-[acyl-carrier protein] => 12-methyl-3-oxo-tridecanoyl-ACP + acyl carrier protein + CO2  (cytosol)
   Genes: CBC4_RS00290 and CBC4_RS00265

4. 12-methyl-3-oxo-tridecanoyl-ACPNADP+ oxidoreductase, EC 1.1.1.100
   12-methyl-3-oxo-tridecanoyl-ACP + H+ + NADPH <=> 12-methyl-3-hydroxy-tridecanoyl-ACP + NADP+  (cytosol)
   Genes: CBC4_RS10505 or CBC4_RS00285 or CBC4_RS09760

5. 3-oxoacyl-[acyl-carrier-protein] synthase (n-C12:0), EC 2.3.1.41
   Decanoyl-ACP (n-C10:0ACP) + H+ + Malonyl-[acyl-carrier protein] => 3-Oxododecanoyl-[acyl-carrier protein] + acyl carrier protein + CO2  (cytosol)
   Genes: CBC4_RS00265 and CBC4_RS00290

6. 3-oxoacyl-[acyl-carrier-protein] reductase (n-C12:0), EC 1.1.1.100
   3-Oxododecanoyl-[acyl-carrier protein] + H+ + NADPH <=> (R)-3-Hydroxydodecanoyl-[acyl-carrier protein] + NADP+  (cytosol)
   Genes: CBC4_RS10505 or CBC4_RS09760 or CBC4_RS00285

7. 12-methyl-tridecanoyl-ACPmalonyl-[acyl-carrier-protein] C-acyltransferase (decarboxylating), EC 2.3.1.41
   12-methyl-tridecanoyl-ACP + H+ + Malonyl-[acyl-carrier protein] => 14-methyl-3-oxo-pentadecanoyl-ACP + acyl carrier protein + CO2  (cytosol)
   Genes: CBC4_RS00290 and CBC4_RS00265

8. 14-methyl-3-oxo-pentadecanoyl-ACPNADP+ oxidoreductase, EC 1.1.1.100
   14-methyl-3-oxo-pentadecanoyl-ACP + H+ + NADPH <=> 14-methyl-3-hydroxy-pentadecanoyl-ACP + NADP+  (cytosol)
   Genes: CBC4_RS09760 or CBC4_RS00285 or CBC4_RS10505

9. 3-oxoacyl-[acyl-carrier-protein] synthase (n-C14:0), EC 2.3.1.41
   Dodecanoyl-ACP (n-C12:0ACP) + H+ + Malonyl-[acyl-carrier protein] => 3-Oxotetradecanoyl-[acyl-carrier protein] + acyl carrier protein + CO2  (cytosol)
   Genes: CBC4_RS00265 and CBC4_RS00290

10. 3-oxoacyl-[acyl-carrier-protein] reductase (n-C14:0), EC 1.1.1.100
   3-Oxotetradecanoyl-[acyl-carrier protein] + H+ + NADPH <=> (R)-3-Hydroxytetradecanoyl-[acyl-carrier protein] + NADP+  (cytosol)
   Genes: CBC4_RS00285 or CBC4_RS09760 or CBC4_RS10505

11. 3-oxoacyl-[acyl-carrier-protein] synthase (n-C16:0), EC 2.3.1.41
   H+ + Malonyl-[acyl-carrier protein] + Myristoyl-ACP (n-C14:0ACP) => 3-Oxohexadecanoyl-[acyl-carrier protein] + acyl carrier protein + CO2  (cytosol)
   Genes: CBC4_RS00265 and CBC4_RS00290

12. 3-oxoacyl-[acyl-carrier-protein] reductase (n-C16:0), EC 1.1.1.100
   3-Oxohexadecanoyl-[acyl-carrier protein] + H+ + NADPH <=> R-3-hydroxypalmitoyl-[acyl-carrier protein] + NADP+  (cytosol)
   Genes: CBC4_RS09760 or CBC4_RS00285 or CBC4_RS10505

13. 3-oxoacyl-[acyl-carrier-protein] synthase (n-C18:0), EC 2.3.1.41
   H+ + Malonyl-[acyl-carrier protein] + Palmitoyl-ACP (n-C16:0ACP) => 3-Oxooctadecanoyl-[acyl-carrier protein] + acyl carrier protein + CO2  (cytosol)
   Genes: CBC4_RS00265 and CBC4_RS00290

14. 3-oxoacyl-[acyl-carrier-protein] reductase (n-C18:0), EC 1.1.1.100
   3-Oxooctadecanoyl-[acyl-carrier protein] + H+ + NADPH <=> (R)-3-Hydroxyoctadecanoyl-[acyl-carrier protein] + NADP+  (cytosol)
   Genes: CBC4_RS09760 or CBC4_RS00285 or CBC4_RS10505

15. 2-methylpropionyl-ACPmalonyl-[acyl-carrier-protein] C-acyltransferase (decarboxylating), EC 2.3.1.41
   2-methylpropionyl-ACP,isobutyryl-ACP + H+ + Malonyl-[acyl-carrier protein] => 4-methyl-3-oxo-pentanoyl-ACP + acyl carrier protein + CO2  (cytosol)
   Genes: CBC4_RS00290 and CBC4_RS00265

16. 4-methyl-3-oxo-pentanoyl-ACPNADP+ oxidoreductase, EC 1.1.1.100
   4-methyl-3-oxo-pentanoyl-ACP + H+ + NADPH <=> 4-methyl-3-hydroxy-pentanoyl-ACP + NADP+  (cytosol)
   Genes: CBC4_RS00285 or CBC4_RS09760 or CBC4_RS10505

17. 3-methylbutanoyl-ACPmalonyl-[acyl-carrier-protein] C-acyltransferase (decarboxylating), EC 2.3.1.41
   3-methylbutanoyl-ACP,isovaleryl-ACP + H+ + Malonyl-[acyl-carrier protein] => 5-methyl-3-oxo-hexanoyl-ACP + acyl carrier protein + CO2  (cytosol)
   Genes: CBC4_RS00290 and CBC4_RS00265

18. 5-methyl-3-oxo-hexanoyl-ACPNADP+ oxidoreductase, EC 1.1.1.100
   5-methyl-3-oxo-hexanoyl-ACP + H+ + NADPH <=> 5-methyl-3-hydroxy-hexanoyl-ACP + NADP+  (cytosol)
   Genes: CBC4_RS10505 or CBC4_RS09760 or CBC4_RS00285

19. 5-methyl-3-hydroxy-hexanoyl-ACP hydro-lyase, EC 4.2.1.59
   5-methyl-3-hydroxy-hexanoyl-ACP => 5-methyl-trans-hex-2-enoyl-ACP + H2O  (cytosol)

20. 5mthex2eACP[c][e]:nad[c]P+ oxidoreductase (A-specific), EC 1.3.1.10
   5-methyl-trans-hex-2-enoyl-ACP + H+ + NADPH => 5-methyl-hexanoyl-ACP + NADP+  (cytosol)

21. 5-methyl-hexanoyl-ACPmalonyl-[acyl-carrier-protein] C-acyltransferase (decarboxylating), EC 2.3.1.41
   5-methyl-hexanoyl-ACP + H+ + Malonyl-[acyl-carrier protein] => 7-methyl-3-oxo-octanoyl-ACP + acyl carrier protein + CO2  (cytosol)
   Genes: CBC4_RS00290 and CBC4_RS00265

22. 7-methyl-3-oxo-octanoyl-ACPNADP+ oxidoreductase, EC 1.1.1.100
   7-methyl-3-oxo-octanoyl-ACP + H+ + NADPH <=> 7-methyl-3-hydroxy-octanoyl-ACP + NADP+  (cytosol)
   Genes: CBC4_RS00285 or CBC4_RS09760 or CBC4_RS10505

23. 7-methyl-3-hydroxy-octanoyl-ACP hydro-lyase, EC 4.2.1.59
   7-methyl-3-hydroxy-octanoyl-ACP => 7-methyl-trans-oct-2-enoyl-ACP + H2O  (cytosol)

24. 7mtoct2eACP[c][e]:nad[c]P+ oxidoreductase (A-specific), EC 1.3.1.10
   7-methyl-trans-oct-2-enoyl-ACP + H+ + NADPH => 7-methyl-octanoyl-ACP + NADP+  (cytosol)

25. 7-methyl-octanoyl-ACPmalonyl-[acyl-carrier-protein] C-acyltransferase (decarboxylating), EC 2.3.1.41
   7-methyl-octanoyl-ACP + H+ + Malonyl-[acyl-carrier protein] => 9-methyl-3-oxo-decanoyl-ACP + acyl carrier protein + CO2  (cytosol)
   Genes: CBC4_RS00290 and CBC4_RS00265

26. 9-methyl-3-oxo-decanoyl-ACPNADP+ oxidoreductase, EC 1.1.1.100
   9-methyl-3-oxo-decanoyl-ACP + H+ + NADPH <=> 9-methyl-3-hydroxy-decanoyl-ACP + NADP+  (cytosol)
   Genes: CBC4_RS09760 or CBC4_RS00285 or CBC4_RS10505

27. 9-methyl-3-hydroxy-decanoyl-ACP hydro-lyase, EC 4.2.1.59
   9-methyl-3-hydroxy-decanoyl-ACP => 9-methyl-trans-dec-2-enoyl-ACP + H2O  (cytosol)

28. 9-methyl-trans-dec-2-enoyl-ACPNAD+ oxidoreductase (A-specific), EC 1.3.1.9
   9-methyl-trans-dec-2-enoyl-ACP + H+ + NADH => 9-methyl-decanoyl-ACP + NAD+  (cytosol)

29. 9-methyl-decanoyl-ACPmalonyl-[acyl-carrier-protein] C-acyltransferase (decarboxylating), EC 2.3.1.41
   9-methyl-decanoyl-ACP + H+ + Malonyl-[acyl-carrier protein] => 11-methyl-3-oxo-dodecanoyl-ACP + acyl carrier protein + CO2  (cytosol)
   Genes: CBC4_RS00290 and CBC4_RS00265

30. 11-methyl-3-oxo-dodecanoyl-ACPNADP+ oxidoreductase, EC 1.1.1.100
   11-methyl-3-oxo-dodecanoyl-ACP + H+ + NADPH <=> 11-methyl-3-hydroxy-dodecanoyl-ACP + NADP+  (cytosol)
   Genes: CBC4_RS10505 or CBC4_RS00285 or CBC4_RS09760

31. 11-methyl-3-hydroxy-dodecanoyl-ACP hydro-lyase, EC 4.2.1.59
   11-methyl-3-hydroxy-dodecanoyl-ACP => 11-methyl-trans-dodec-2-enoyl-ACP + H2O  (cytosol)

32. 11-methyl-trans-dodec-2-enoyl-ACPNAD+ oxidoreductase (A-specific), EC 1.3.1.9
   11-methyl-trans-dodec-2-enoyl-ACP + H+ + NADH => 11-methyl-dodecanoyl-ACP + NAD+  (cytosol)

33. 11-methyl-dodecanoyl-ACPmalonyl-[acyl-carrier-protein] C-acyltransferase (decarboxylating), EC 2.3.1.41
   11-methyl-dodecanoyl-ACP + H+ + Malonyl-[acyl-carrier protein] => 13-methyl-3-oxo-tetra-decanoyl-ACP + acyl carrier protein + CO2  (cytosol)
   Genes: CBC4_RS00265 and CBC4_RS00290

34. 13-methyl-3-oxo-tetra-decanoyl-ACPNADP+ oxidoreductase, EC 1.1.1.100
   13-methyl-3-oxo-tetra-decanoyl-ACP + H+ + NADPH <=> 13-methyl-3-hydroxy-tetra-decanoyl-ACP + NADP+  (cytosol)
   Genes: CBC4_RS10505 or CBC4_RS09760 or CBC4_RS00285

35. 13-methyl-3-hydroxy-tetra-decanoyl-ACP hydro-lyase, EC 4.2.1.59
   13-methyl-3-hydroxy-tetra-decanoyl-ACP => 13-methyl-trans-tetra-dec-2-enoyl-ACP + H2O  (cytosol)

36. 13mtmrs2eACP[c][e]:nad[c]P+ oxidoreductase (A-specific), EC 1.3.1.10
   13-methyl-trans-tetra-dec-2-enoyl-ACP + H+ + NADPH => 13-methyl-tetra-decanoyl-ACP + NADP+  (cytosol)

37. 13-methyl-tetra-decanoyl-ACPmalonyl-[acyl-carrier-protein] C-acyltransferase (decarboxylating), EC 2.3.1.41
   13-methyl-tetra-decanoyl-ACP + H+ + Malonyl-[acyl-carrier protein] => 15-methyl-3-oxo-hexa-decanoyl-ACP + acyl carrier protein + CO2  (cytosol)
   Genes: CBC4_RS00265 and CBC4_RS00290

38. 15-methyl-3-oxo-hexa-decanoyl-ACPNADP+ oxidoreductase, EC 1.1.1.100
   15-methyl-3-oxo-hexa-decanoyl-ACP + H+ + NADPH <=> 15-methyl-3-hydroxy-hexa-decanoyl-ACP + NADP+  (cytosol)
   Genes: CBC4_RS00285 or CBC4_RS09760 or CBC4_RS10505

39. 15-methyl-3-hydroxy-hexa-decanoyl-ACP hydro-lyase, EC 4.2.1.59
   15-methyl-3-hydroxy-hexa-decanoyl-ACP => 15-methyl-trans-hexa-dec-2-enoyl-ACP + H2O  (cytosol)

40. 15-methyl-trans-hexa-dec-2-enoyl-ACPNAD+ oxidoreductase (A-specific), EC 1.3.1.9
   15-methyl-trans-hexa-dec-2-enoyl-ACP + H+ + NADH => 15-methyl-hexa-decanoyl-ACP + NAD+  (cytosol)

41. 4-methyl-3-oxo-hexanoyl-ACPmalonyl-[acyl-carrier-protein] C-acyltransferase (decarboxylating), EC 2.3.1.41
   2-methylbutanoyl-ACP,2-methylbutyryl-ACP + H+ + Malonyl-[acyl-carrier protein] => 4-methyl-3-oxo-hexanoyl-ACP + acyl carrier protein + CO2  (cytosol)
   Genes: CBC4_RS00290 and CBC4_RS00265

42. 4-methyl-3-oxo-hexanoyl-ACPNADP+ oxidoreductase, EC 1.1.1.100
   4-methyl-3-oxo-hexanoyl-ACP + H+ + NADPH <=> 4-methyl-3-hydroxy-hexanoyl-ACP + NADP+  (cytosol)
   Genes: CBC4_RS10505 or CBC4_RS09760 or CBC4_RS00285

43. 4-methyl-3-hydroxy-hexanoyl-ACP hydro-lyase, EC 4.2.1.59
   4-methyl-3-hydroxy-hexanoyl-ACP => 4-methyl-trans-hex-2-enoyl-ACP + H2O  (cytosol)

44. 4mthex2eACP[c][e]:nad[c]P+ oxidoreductase (A-specific), EC 1.3.1.10
   4-methyl-trans-hex-2-enoyl-ACP + H+ + NADPH => 4-methyl-hexanoyl-ACP + NADP+  (cytosol)

45. 4-methyl-hexanoyl-ACPmalonyl-[acyl-carrier-protein] C-acyltransferase (decarboxylating), EC 2.3.1.41
   4-methyl-hexanoyl-ACP + H+ + Malonyl-[acyl-carrier protein] => 6-methyl-3-oxo-octanoyl-ACP + acyl carrier protein + CO2  (cytosol)
   Genes: CBC4_RS00265 and CBC4_RS00290

46. 6-methyl-3-oxo-octanoyl-ACPNADP+ oxidoreductase, EC 1.1.1.100
   6-methyl-3-oxo-octanoyl-ACP + H+ + NADPH <=> 6-methyl-3-hydroxy-octanoyl-ACP + NADP+  (cytosol)
   Genes: CBC4_RS09760 or CBC4_RS00285 or CBC4_RS10505

47. 6-methyl-3-hydroxy-octanoyl-ACP hydro-lyase, EC 4.2.1.59
   6-methyl-3-hydroxy-octanoyl-ACP => 6-methyl-trans-oct-2-enoyl-ACP + H2O  (cytosol)

48. 6mtoct2eACP[c][e]:nad[c]P+ oxidoreductase (A-specific), EC 1.3.1.10
   6-methyl-trans-oct-2-enoyl-ACP + H+ + NADPH => 6-methyl-octanoyl-ACP + NADP+  (cytosol)

49. 6-methyl-octanoyl-ACPmalonyl-[acyl-carrier-protein] C-acyltransferase (decarboxylating), EC 2.3.1.41
   6-methyl-octanoyl-ACP + H+ + Malonyl-[acyl-carrier protein] => 8-methyl-3-oxo-decanoyl-ACP + acyl carrier protein + CO2  (cytosol)
   Genes: CBC4_RS00290 and CBC4_RS00265

50. 8-methyl-3-oxo-decanoyl-ACPNADP+ oxidoreductase, EC 1.1.1.100
   8-methyl-3-oxo-decanoyl-ACP + H+ + NADPH <=> 8-methyl-3-hydroxy-decanoyl-ACP + NADP+  (cytosol)
   Genes: CBC4_RS10505 or CBC4_RS09760 or CBC4_RS00285

51. 8-methyl-3-hydroxy-decanoyl-ACP hydro-lyase, EC 4.2.1.59
   8-methyl-3-hydroxy-decanoyl-ACP => 8-methyl-trans-dec-2-enoyl-ACP + H2O  (cytosol)

52. 8-methyl-trans-dec-2-enoyl-ACPNAD+ oxidoreductase (A-specific), EC 1.3.1.9
   8-methyl-trans-dec-2-enoyl-ACP + H+ + NADH => 8-methyl-decanoyl-ACP + NAD+  (cytosol)

53. 8-methyl-decanoyl-ACPmalonyl-[acyl-carrier-protein] C-acyltransferase (decarboxylating), EC 2.3.1.41
   8-methyl-decanoyl-ACP + H+ + Malonyl-[acyl-carrier protein] => 10-methyl-3-oxo-dodecanoyl-ACP + acyl carrier protein + CO2  (cytosol)
   Genes: CBC4_RS00290 and CBC4_RS00265

54. 10-methyl-3-oxo-dodecanoyl-ACPNADP+ oxidoreductase, EC 1.1.1.100
   10-methyl-3-oxo-dodecanoyl-ACP + H+ + NADPH <=> 10-methyl-3-hydroxy-dodecanoyl-ACP + NADP+  (cytosol)
   Genes: CBC4_RS09760 or CBC4_RS00285 or CBC4_RS10505

55. 10-methyl-3-hydroxy-dodecanoyl-ACP hydro-lyase, EC 4.2.1.59
   10-methyl-3-hydroxy-dodecanoyl-ACP => 10-methyl-trans-dodec-2-enoyl-ACP + H2O  (cytosol)

56. 10mtddec2eACP[c][e]:nad[c]P+ oxidoreductase (A-specific), EC 1.3.1.10
   10-methyl-trans-dodec-2-enoyl-ACP + H+ + NADPH => 10-methyl-dodecanoyl-ACP + NADP+  (cytosol)

57. 10-methyl-dodecanoyl-ACPmalonyl-[acyl-carrier-protein] C-acyltransferase (decarboxylating), EC 2.3.1.41
   10-methyl-dodecanoyl-ACP + H+ + Malonyl-[acyl-carrier protein] => 12-methyl-3-oxo-tetra-decanoyl-ACP + acyl carrier protein + CO2  (cytosol)
   Genes: CBC4_RS00265 and CBC4_RS00290

58. 12-methyl-3-oxo-tetra-decanoyl-ACPNADP+ oxidoreductase, EC 1.1.1.100
   12-methyl-3-oxo-tetra-decanoyl-ACP + H+ + NADPH <=> 12-methyl-3-hydroxy-tetra-decanoyl-ACP + NADP+  (cytosol)
   Genes: CBC4_RS10505 or CBC4_RS09760 or CBC4_RS00285

59. 12-methyl-3-hydroxy-tetra-decanoyl-ACP hydro-lyase, EC 4.2.1.59
   12-methyl-3-hydroxy-tetra-decanoyl-ACP => 12-methyl-trans-tetra-dec-2-enoyl-ACP + H2O  (cytosol)

60. 12mtmrs2eACP[c][e]:nad[c]P+ oxidoreductase (A-specific), EC 1.3.1.10
   12-methyl-trans-tetra-dec-2-enoyl-ACP + H+ + NADPH => 12-methyl-tetra-decanoyl-ACP + NADP+  (cytosol)

61. 12-methyl-tetra-decanoyl-ACPmalonyl-[acyl-carrier-protein] C-acyltransferase (decarboxylating), EC 2.3.1.41
   12-methyl-tetra-decanoyl-ACP + H+ + Malonyl-[acyl-carrier protein] => 14-methyl-3-oxo-hexa-decanoyl-ACP + acyl carrier protein + CO2  (cytosol)
   Genes: CBC4_RS00265 and CBC4_RS00290

62. 14-methyl-3-oxo-hexa-decanoyl-ACPNADP+ oxidoreductase, EC 1.1.1.100
   14-methyl-3-oxo-hexa-decanoyl-ACP + H+ + NADPH <=> 14-methyl-3-hydroxy-hexa-decanoyl-ACP + NADP+  (cytosol)
   Genes: CBC4_RS10505 or CBC4_RS00285 or CBC4_RS09760

63. 14-methyl-3-hydroxy-hexa-decanoyl-ACP hydro-lyase, EC 4.2.1.59
   14-methyl-3-hydroxy-hexa-decanoyl-ACP => 14-methyl-trans-hexa-dec-2-enoyl-ACP + H2O  (cytosol)

64. 14mtpalm2eACP[c][e]:nad[c]P+ oxidoreductase (A-specific), EC 1.3.1.10
   14-methyl-trans-hexa-dec-2-enoyl-ACP + H+ + NADPH => 14-methyl-hexa-decanoyl-ACP + NADP+  (cytosol)

65. 4-methyl-pentanoyl-ACPmalonyl-[acyl-carrier-protein] C-acyltransferase (decarboxylating), EC 2.3.1.41
   4-methyl-pentanoyl-ACP + H+ + Malonyl-[acyl-carrier protein] => 6-methyl-3-oxo-heptanoyl-ACP + acyl carrier protein + CO2  (cytosol)
   Genes: CBC4_RS00290 and CBC4_RS00265

66. 6-methyl-3-oxo-heptanoyl-ACPNADP+ oxidoreductase, EC 1.1.1.100
   6-methyl-3-oxo-heptanoyl-ACP + H+ + NADPH <=> 6-methyl-3-hydroxy-heptanoyl-ACP + NADP+  (cytosol)
   Genes: CBC4_RS10505 or CBC4_RS00285 or CBC4_RS09760

67. 3-oxoacyl-[acyl-carrier-protein] synthase (n-C6:0), EC 2.3.1.41
   Butyryl-ACP (n-C4:0ACP) + H+ + Malonyl-[acyl-carrier protein] => 3-Oxohexanoyl-[acyl-carrier protein] + acyl carrier protein + CO2  (cytosol)
   Genes: CBC4_RS00290 and CBC4_RS00265

68. 3-oxoacyl-[acyl-carrier-protein] reductase (n-C6:0), EC 1.1.1.100
   3-Oxohexanoyl-[acyl-carrier protein] + H+ + NADPH <=> (R)-3-Hydroxyhexanoyl-[acyl-carrier protein] + NADP+  (cytosol)
   Genes: CBC4_RS10505 or CBC4_RS00285 or CBC4_RS09760

69. 6-methyl-heptanoyl-ACPmalonyl-[acyl-carrier-protein] C-acyltransferase (decarboxylating), EC 2.3.1.41
   6-methyl-heptanoyl-ACP + H+ + Malonyl-[acyl-carrier protein] => 8-methyl-3-oxo-nonanoyl-ACP + acyl carrier protein + CO2  (cytosol)
   Genes: CBC4_RS00290 and CBC4_RS00265

70. 8-methyl-3-oxo-nonanoyl-ACPNADP+ oxidoreductase, EC 1.1.1.100
   8-methyl-3-oxo-nonanoyl-ACP + H+ + NADPH <=> 8-methyl-3-hydroxy-nonanoyl-ACP + NADP+  (cytosol)
   Genes: CBC4_RS10505 or CBC4_RS09760 or CBC4_RS00285

71. 3-oxoacyl-[acyl-carrier-protein] synthase (n-C8:0), EC 2.3.1.41
   H+ + Hexanoyl-ACP (n-C6:0ACP) + Malonyl-[acyl-carrier protein] => 3-Oxooctanoyl-[acyl-carrier protein] + acyl carrier protein + CO2  (cytosol)
   Genes: CBC4_RS00265 and CBC4_RS00290

72. 3-oxoacyl-[acyl-carrier-protein] reductase (n-C8:0), EC 1.1.1.100
   3-Oxooctanoyl-[acyl-carrier protein] + H+ + NADPH <=> (R)-3-Hydroxyoctanoyl-[acyl-carrier protein] + NADP+  (cytosol)
   Genes: CBC4_RS00285 or CBC4_RS09760 or CBC4_RS10505

73. 8-methyl-nonanoyl-ACPmalonyl-[acyl-carrier-protein] C-acyltransferase (decarboxylating), EC 2.3.1.41
   8-methyl-nonanoyl-ACP + H+ + Malonyl-[acyl-carrier protein] => 10-methyl-3-oxo-undecanoyl-ACP + acyl carrier protein + CO2  (cytosol)
   Genes: CBC4_RS00290 and CBC4_RS00265

74. 10-methyl-3-oxo-undecanoyl-ACPNADP+ oxidoreductase, EC 1.1.1.100
   10-methyl-3-oxo-undecanoyl-ACP + H+ + NADPH <=> 10-methyl-3-hydroxy-undecanoyl-ACP + NADP+  (cytosol)
   Genes: CBC4_RS09760 or CBC4_RS00285 or CBC4_RS10505

75. 3-hydroxyacyl-CoA ((R)-3-hydroxybutanoyl-CoA), EC 4.2.1.55
   (R)-3-hydroxybutanoyl-CoA(4-) <=> crotonoyl-CoA(4-) + H2O  (cytosol)
   Genes: CBC4_RS11125 or CBC4_RS07960

76. 3-hydroxyacyl-CoA dehydratase (3-hydroxybutanoyl-CoA), EC 4.2.1.17
   (S)-3-hydroxybutanoyl-CoA(4-) <=> crotonoyl-CoA(4-) + H2O  (cytosol)

77. 3-hydroxyacyl-CoA dehydrogenase (acetoacetyl-CoA), EC 1.1.1.35
   Acetoacetyl-CoA + H+ + NADH <=> (S)-3-hydroxybutanoyl-CoA(4-) + NAD+  (cytosol)
   Genes: ((CBC4_RS11735 or CBC4_RS11105) and unknown gene) or (CBC4_RS11735 or CBC4_RS11105)

78. 3-hydroxyacyl-CoA dehydrogenase (3-oxohexanoyl-CoA), EC 1.1.1.35
   3-Oxohexanoyl-CoA + H+ + NADH <=> (S)-3-Hydroxyhexanoyl-CoA + NAD+  (cytosol)
   Genes: (unknown gene and (CBC4_RS11105 or CBC4_RS11735)) or (CBC4_RS11105 or CBC4_RS11735)

79. 3-hydroxyacyl-CoA dehydrogenase (3-oxooctanoyl-CoA), EC 1.1.1.35
   3-Oxooctanoyl-CoA + H+ + NADH <=> (S)-3-Hydroxyoctanoyl-CoA + NAD+  (cytosol)
   Genes: ((CBC4_RS11735 or CBC4_RS11105) and unknown gene) or (CBC4_RS11105 or CBC4_RS11735)

80. 3-hydroxyacyl-CoA dehydrogenase (3-oxodecanoyl-CoA), EC 1.1.1.35
   3-Oxodecanoyl-CoA + H+ + NADH <=> (S)-3-Hydroxydecanoyl-CoA + NAD+  (cytosol)
   Genes: ((CBC4_RS11735 or CBC4_RS11105) and unknown gene) or (CBC4_RS11105 or CBC4_RS11735)

81. 3-hydroxyacyl-CoA dehydrogenase (3-oxododecanoyl-CoA), EC 1.1.1.35
   3-Oxododecanoyl-CoA + H+ + NADH <=> (S)-3-Hydroxydodecanoyl-CoA + NAD+  (cytosol)
   Genes: (unknown gene and (CBC4_RS11105 or CBC4_RS11735)) or (CBC4_RS11105 or CBC4_RS11735)

82. 3-hydroxyacyl-CoA dehydrogenase (3-oxotetradecanoyl-CoA), EC 1.1.1.35
   3-Oxotetradecanoyl-CoA + H+ + NADH <=> (S)-3-Hydroxytetradecanoyl-CoA + NAD+  (cytosol)
   Genes: (unknown gene and (CBC4_RS11735 or CBC4_RS11105)) or (CBC4_RS11735 or CBC4_RS11105)

83. 3-hydroxyacyl-CoA dehydrogenase (3-oxohexadecanoyl-CoA), EC 1.1.1.35
   3-oxopalmitoyl-CoA(4-) + H+ + NADH <=> (S)-3-Hydroxyhexadecanoyl-CoA + NAD+  (cytosol)
   Genes: (unknown gene and (CBC4_RS11105 or CBC4_RS11735)) or (CBC4_RS11735 or CBC4_RS11105)

84. 3-hydroxyacyl-CoA dehydrogenase (2-Methylacetoacetyl-CoA), EC 1.1.1.35
   (2S,3S)-3-hydroxy-2-methylbutanoyl-CoA(4-) + NAD+ <=> 2-methylacetoacetyl-CoA(4-) + H+ + NADH  (cytosol)
   Genes: (unknown gene and (CBC4_RS11105 or CBC4_RS11735)) or (CBC4_RS11105 or CBC4_RS11735)

85. 3-hydroxyadipyl-CoA dehydrogenase (NADH), EC 1.1.1.35
   (3S)-3-Hydroxyadipyl-CoA + NAD+ => H+ + NADH + 3-Oxoadipyl-CoA  (cytosol)
   Genes: ((CBC4_RS11735 or CBC4_RS11105) and unknown gene) or (CBC4_RS11735 or CBC4_RS11105)

86. beta-ketoacyl-ACP synthase, EC 2.3.1.41
   Acetyl-ACP + H+ + Malonyl-[acyl-carrier protein] => acyl carrier protein + Acetoacetyl-ACP + CO2  (cytosol)
   Genes: CBC4_RS00290 and CBC4_RS00265

87. 3-oxoacyl-[acyl-carrier-protein] reductase (n-C4:0), EC 1.1.1.100
   Acetoacetyl-ACP + H+ + NADPH <=> (3R)-3-Hydroxyacyl-[acyl-carrier protein] + NADP+  (cytosol)
   Genes: CBC4_RS10505 or CBC4_RS00285 or CBC4_RS09760

88. Fatty acid biosynthesis (n-C18:0)
   Acetoacetyl-ACP + 23 H+ + 7 Malonyl-[acyl-carrier protein] + 16 NADPH => 7 acyl carrier protein + 7 CO2 + 8 H2O + 16 NADP+ + Octadecanoyl-ACP (n-C18:0ACP)  (cytosol)

Subsystem: Fatty acid synthesis